One subsystem of 28090.0 (lanl/friendlyNets), a genome-scale metabolic model of Acinetobacter lwoffii: 4 reactions and 8 genes.
The model file names no subsystems; reactions are grouped by the subsystem or pathway that their identifiers have in BiGG, VMH, KEGG or MetaCyc, so a group may be only a fragment of its pathway.

- 3-Oxopropanoate + NAD + CoA <=> NADH + CO2 + Acetyl-CoA in the cytosol. 3-Oxopropanoate:NAD+ oxidoreductase (decarboxylating, CoA-acetylating) (EC 1.2.1.18, 1.2.1.27), encoded by QKU21607.1.
- L-Aspartate + H+ => beta-Alanine + CO2 in the cytosol. L-aspartate 1-carboxy-lyase (beta-alanine-forming) (EC 4.1.1.11, 4.1.1.15), encoded by QKU20934.1.
- NADH + 2 H+ + beta-Alanine <=> 3-Aminopropanal + H2O + NAD in the cytosol. 3-aminopropanal:NAD+ oxidoreductase (EC 1.2.1.-, 1.2.1.19, 1.2.1.3), encoded by QKU21303.1 or QKU23103.1 or QKU23230.1 or QKU22749.1 or QKU20302.1.
- Pantoate + ATP + beta-Alanine => PPi + AMP + 2 H+ + PAN in the cytosol. (R)-Pantoate:beta-alanine ligase (AMP-forming) (EC 6.3.2.1), encoded by QKU22636.1.

Subsystem: beta-Alanine metabolism